Pyruvate metabolism - Leptospira interrogans serovar Linhai
KEGG pathway lis00620
Organism: Leptospira interrogans serovar Linhai (Prokaryotes > Bacteria > Spirochaetota > Leptospira)
The steps and any description are KEGG's general ones. This genome's genes are matched to them by orthology.
Class: Metabolism > Carbohydrate metabolism

Pyruvate oxidation, pyruvate => acetyl-CoA (module M00307, complete in this genome):
1. Pyruvate + Thiamin diphosphate => 2-(alpha-Hydroxyethyl)thiamine diphosphate. Pyruvate + Thiamin diphosphate <=> 2-(alpha-Hydroxyethyl)thiamine diphosphate + CO2 (R00014, EC 1.2.4.1). Catalysed by pyruvate dehydrogenase E1 component subunit alpha: acoA (LIL_12020); pyruvate dehydrogenase E1 component subunit beta: acoB (LIL_12021).
2. 2-(alpha-Hydroxyethyl)thiamine diphosphate + Enzyme N6-(lipoyl)lysine <=> [Dihydrolipoyllysine-residue acetyltransferase] S-acetyldihydrolipoyllysine + Thiamin diphosphate (R03270, EC 1.2.4.1). Catalysed by pyruvate dehydrogenase E1 component subunit alpha: acoA; pyruvate dehydrogenase E1 component subunit beta: acoB.
3. [Dihydrolipoyllysine-residue acetyltransferase] S-acetyldihydrolipoyllysine <=> Acetyl-CoA + Enzyme N6-(dihydrolipoyl)lysine. Acetyl-CoA + Enzyme N6-(dihydrolipoyl)lysine <=> CoA + [Dihydrolipoyllysine-residue acetyltransferase] S-acetyldihydrolipoyllysine (R02569, EC 2.3.1.12). Catalysed by pyruvate dehydrogenase E2 component (dihydrolipoyllysine-residue acetyltransferase): aceF2 (LIL_12022).
Alternative to steps 1-3: Pyruvate => Acetyl-CoA. Pyruvate + CoA + NAD+ <=> Acetyl-CoA + CO2 + NADH + H+ (R00209, EC 1.2.1.104). Catalysed by pyruvate dehydrogenase E1 component subunit alpha: acoA; pyruvate dehydrogenase E1 component subunit beta: acoB; dihydrolipoyl dehydrogenase: lpd1 (LIL_11147), lpd3 (LIL_12470); pyruvate dehydrogenase E2 component (dihydrolipoyllysine-residue acetyltransferase): aceF2.
4. Enzyme N6-(dihydrolipoyl)lysine <=> Enzyme N6-(lipoyl)lysine. Enzyme N6-(dihydrolipoyl)lysine + NAD+ <=> Enzyme N6-(lipoyl)lysine + NADH + H+ (R07618, EC 1.8.1.4). Catalysed by dihydrolipoyl dehydrogenase: lpd1, lpd3.

Further reactions:
(S)-Malate <=> Pyruvate + CO2. (S)-Malate + NADP+ <=> Pyruvate + CO2 + NADPH + H+ (R00216, EC 1.1.1.40). Catalysed by malate dehydrogenase (oxaloacetate-decarboxylating)(NADP+): sfcA (LIL_10157).
Oxaloacetate <=> (S)-Malate. (S)-Malate + NAD+ <=> Oxaloacetate + NADH + H+ (R00342, EC 1.1.1.37). Catalysed by malate dehydrogenase: mdh (LIL_11906).
Phosphoenolpyruvate => Pyruvate. ATP + Pyruvate <=> ADP + Phosphoenolpyruvate (R00200, EC 2.7.1.40). Catalysed by pyruvate kinase: pykF (LIL_12497), pyk2 (LIL_20324).
Acetyl phosphate => Acetate. Acetyl phosphate + H2O <=> Acetate + Orthophosphate (R00317, EC 3.6.1.7). Catalysed by acylphosphatase: acyP (LIL_13275).
Acetate <=> Acetyl adenylate. ATP + Acetate <=> Diphosphate + Acetyl adenylate (R00316, EC 6.2.1.1). Catalysed by acetyl-CoA synthetase: acs2 (LIL_13507).
Acetyl adenylate <=> Acetyl-CoA. Acetyl adenylate + CoA <=> AMP + Acetyl-CoA (R00236, EC 6.2.1.1). Catalysed by acetyl-CoA synthetase: acs2.
Acetyl-CoA => Acetoacetyl-CoA. 2 Acetyl-CoA <=> CoA + Acetoacetyl-CoA (R00238, EC 2.3.1.9). Catalysed by acetyl-CoA C-acetyltransferase: paaJ6 (LIL_13399), paaJ3 (LIL_12660), paaJ4 (LIL_12884).
Acetyl-CoA => alpha-Isopropylmalate. alpha-Isopropylmalate + CoA <=> Acetyl-CoA + 3-Methyl-2-oxobutanoic acid + H2O (R01213, EC 2.3.3.13). Catalysed by 2-isopropylmalate synthase: leuA1 (LIL_10407), leuA3 (LIL_11850).
Oxaloacetate <=> Phosphoenolpyruvate. ATP + Oxaloacetate <=> ADP + Phosphoenolpyruvate + CO2 (R00341, EC 4.1.1.49). Catalysed by phosphoenolpyruvate carboxykinase (ATP): pckA (LIL_10216).
Phosphoenolpyruvate => Pyruvate. Nucleoside triphosphate + Pyruvate <=> NDP + Phosphoenolpyruvate (R02320, EC 2.7.1.40). Catalysed by pyruvate kinase: pykF, pyk2.
(S)-Malate <=> Fumarate. (S)-Malate <=> Fumarate + H2O (R01082, EC 4.2.1.2). Catalysed by fumarate hydratase, class II: fumC (LIL_10159).
Acetaldehyde <=> Acetate. Acetaldehyde + NAD+ + H2O <=> Acetate + NADH + H+ (R00710, EC 1.2.1.3). Catalysed by aldehyde dehydrogenase (NAD+): putA (LIL_12851).
(R)-S-Lactoylglutathione => (R)-Lactate. (R)-S-Lactoylglutathione + H2O <=> Glutathione + (R)-Lactate (R01736, EC 3.1.2.6). Catalysed by hydroxyacylglutathione hydrolase: gloB1 (LIL_11928).
(R)-S-Lactoylglutathione <=> Methylglyoxal. (R)-S-Lactoylglutathione <=> Glutathione + Methylglyoxal (R02530, EC 4.4.1.5). Catalysed by lactoylglutathione lyase: LIL_11291.

Modules complete in this genome:
Pyruvate oxidation, pyruvate => acetyl-CoA (M00307)
